Miscellaneous in Klebsiella pneumoniae VAKPC270
Subsystem of AGORA2 Klebsiella pneumoniae VAKPC270, a genome-scale metabolic model of Klebsiella pneumoniae VAKPC270, version 2.01. It holds 18 reactions and 43 genes.
Reactions are grouped by the subsystem they have in other AGORA2 strains.

1. ADP:alpha-D-aldose-1-phosphate adenylyltransferase
   ADP + beta-L-Aldose 1-phosphate ⇌ ADP-aldose + phosphate  (cytoplasm)
   Genes: WP_002915159.1

2. Amide hydrolase
   Amide + H2O ⇌ R total + Ammonium  (cytoplasm)
   Genes: HK42_RS08175 or WP_002883011.1 or HK42_RS14455

3. cyclic 2,3-diphosphoglycerate synthase
   2,3-bisphosphonato-D-glycerate(5-) + ATP + H+ ⇌ ADP + Cyclic 2,3-bisphospho-D-glycerate + phosphate  (cytoplasm)
   Genes: HK42_RS22445 or WP_002915113.1

4. D-Glyceraldehyde 3-phosphate phosphatase
   L-arginine + Glyceraldehyde 3-phosphate ⇌ H+ + L-N2-(2-Carboxyethyl)arginine + phosphate  (cytoplasm)
   Genes: WP_002918382.1 or HK42_RS13730

5. Carboxylic Acid Dissociation, EC 4.2.1.1
   CO2 + H2O ⇌ H+ + Bicarbonate  (cytoplasm)
   Genes: HK42_RS14745 or WP_002907811.1 or HK42_RS07590 or WP_004152196.1 or HK42_RS19930 or WP_002888821.1 or WP_004152949.1

6. Peptidylproline Cis-Trans-Isomerase, EC 5.2.1.8
   Peptidylproline-(Omega=0) ⇌ Peptidylproline-(Omega=180)  (cytoplasm)
   Genes: WP_002920140.1 or WP_002891856.1

7. Aminoacyl-tRNA Aminoacylhydrolase, EC 3.1.1.29
   N-Substituted-Aminoacyl-tRNA + H2O → N-Substituted-Amino-Acid + tRNA  (cytoplasm)
   Genes: HK42_RS06855

8. Peptide-L-Aspartate, 2-Oxoglutarate:Oxygen Oxidoreductase (3-Hydroxylating), EC 1.14.11.16
   Peptide-L-Aspartate + 2-Oxoglutarate + O2 → Peptide-3-Hydroxy-L-Aspartate + CO2 + Succinate  (cytoplasm)
   Genes: WP_004188912.1

9. GTP:5-Hydroxy-L-Lysine O-Phosphotransferase, EC 2.7.1.81
   GTP + erythro-5-hydroxy-L-lysinium(1+) ⇌ 5-phosphonooxy-L-lysine + GDP  (cytoplasm)
   Genes: WP_002913833.1

10. 2-Oxo-acid carboxy-lyase
   2-Oxocarboxylate + H+ ⇌ Aldehyde + CO2  (cytoplasm)
   Genes: HK42_RS18600

11. primary_alcohol:NAD+ oxidoreductase
   Primary alcohol + NAD+ ⇌ Aldehyde + H+ + NADH  (cytoplasm)
   Genes: HK42_RS07770 or WP_002901258.1 or HK42_RS19920 or HK42_RS17350 or WP_002901714.1 or WP_002886990.1 or WP_004151585.1 or HK42_RS02930 or WP_002904422.1 or HK42_RS16540 or HK42_RS0127275 or HK42_RS10250 or WP_004151427.1 or WP_004151164.1

12. alcohol:NAD+ oxidoreductase
   2-Hydroxymethylnaphthalene + NAD+ ⇌ 2-Naphthaldehyde + H+ + NADH  (cytoplasm)
   Genes: HK42_RS07770 or WP_002901258.1 or HK42_RS19920 or HK42_RS17350 or WP_002901714.1 or WP_002886990.1 or WP_004151585.1 or HK42_RS02930 or HK42_RS16540 or WP_002904422.1 or HK42_RS0127275 or HK42_RS10250 or WP_004151427.1 or WP_004151164.1

13. alcohol:NAD+ oxidoreductase
   1-Hydroxymethylnaphthalene + NAD+ ⇌ 1-Naphthaldehyde + H+ + NADH  (cytoplasm)
   Genes: HK42_RS10250 or WP_004151427.1 or WP_004151164.1 or WP_002904422.1 or HK42_RS16540 or HK42_RS0127275 or WP_002886990.1 or WP_002901714.1 or HK42_RS02930 or WP_004151585.1 or WP_002901258.1 or HK42_RS07770 or HK42_RS17350 or HK42_RS19920

14. Orthophosphoric-monoester phosphohydrolase (alkaline optimum)
   H2O + Phosphate monoester ⇌ H+ + alcohol + phosphate  (cytoplasm)
   Genes: WP_004151530.1 or WP_002895889.1

15. NAD+:peptide-diphthamide N-(ADP-D-ribosyl)transferase
   NAD+ + Peptide diphthamide ⇌ H+ + Nicotinamide + Peptide N-(ADP-D-ribosyl)diphthamide  (cytoplasm)
   Genes: HK42_RS09150 or WP_002887787.1

16. [Acetyl-CoA carboxylase] phosphate phosphohydrolase
   [Acetyl-CoA carboxylase] phosphate + H2O ⇌ [Acetyl-CoA carboxylase] + H+ + phosphate  (cytoplasm)
   Genes: WP_004199302.1

17. Peroxidase (Multiple Substrates), EC 1.11.1.21, 1.11.1.6, 1.11.1.7
   Hydrogen peroxide + methanol → formaldehyde + 2 H2O  (cytoplasm)
   Genes: HK42_RS10120 or HK42_RS11070 or WP_002898921.1 or HK42_RS10120

18. Secondary_alcohol:NAD+ oxidoreductase
   Secondary alcohol + NAD+ ⇌ H+ + Ketone + NADH  (cytoplasm)
   Genes: WP_002904422.1 or HK42_RS16540 or HK42_RS0127275 or WP_004151427.1 or HK42_RS10250 or WP_004151164.1 or WP_002901258.1 or HK42_RS07770 or HK42_RS17350 or HK42_RS19920 or WP_002886990.1 or WP_002901714.1 or HK42_RS02930 or WP_004151585.1

Genes: WP_002915159.1, HK42_RS08175, WP_002883011.1, HK42_RS14455, HK42_RS22445, WP_002915113.1, WP_002918382.1, HK42_RS13730, HK42_RS14745, WP_002907811.1, HK42_RS07590, WP_004152196.1, HK42_RS19930, WP_002888821.1, WP_004152949.1, WP_002920140.1, WP_002891856.1, HK42_RS06855, WP_004188912.1, WP_002913833.1, HK42_RS18600, HK42_RS07770, WP_002901258.1, HK42_RS19920, HK42_RS17350, WP_002901714.1, WP_002886990.1, WP_004151585.1, HK42_RS02930, HK42_RS16540, WP_002904422.1, HK42_RS0127275, HK42_RS10250, WP_004151427.1, WP_004151164.1, WP_004151530.1, WP_002895889.1, HK42_RS09150, WP_002887787.1, WP_004199302.1, HK42_RS10120, HK42_RS11070, WP_002898921.1